Glutamate metabolism in an organism or community that the file does not name
Subsystem of SRR9221909.asm1 (Gibbons-Lab/2021_microbiome_course_data), a genome-scale metabolic model of an organism or community that the file does not name. It holds 7 reactions and 13 genes.
The model file names no subsystems; reactions are grouped by the subsystem or pathway that their identifiers have in BiGG, VMH, KEGG or MetaCyc, so a group may be only a fragment of its pathway.

1. Glutaminase, EC 1.4.1.13, 1.4.7.1, 3.5.1.2, 3.5.1.38, 4.3.3.6, 6.3.4.2, 6.3.5.2, 6.3.5.4, 6.3.5.5
   L-Glutamine + H2O -> L-Glutamate + Ammonium  (periplasm)
   Genes: k79_23_9

2. UDP N acetylglucosamine diphosphorylase, EC 2.7.7.23
   N-Acetyl-D-glucosamine 1-phosphate + H+ + UTP <-> Diphosphate + UDP-N-acetyl-D-galactosamine  (cytosol)
   Genes: k79_101_18

3. Glutamine synthetase, EC 6.3.1.2
   ATP + L-Glutamate + Ammonium -> ADP + L-Glutamine + H+ + Phosphate  (cytosol)
   Genes: k79_63_71

4. Glutaminase, EC 1.4.1.13, 1.4.7.1, 3.5.1.2, 3.5.1.38, 4.3.3.6, 6.3.4.2, 6.3.5.2, 6.3.5.4, 6.3.5.5
   L-Glutamine + H2O -> L-Glutamate + Ammonium  (cytosol)
   Genes: k79_108_25 or k79_23_9 or k79_63_40 or k79_63_58 or k79_63_59 or (k79_97_52 and k79_97_53)

5. Glutamate dehydrogenase (NADP), EC 1.4.1.13, 1.4.1.3, 1.4.1.4
   L-Glutamate + H2O + NADP+ <-> 2-Oxoglutarate + H+ + NADPH + Ammonium  (cytosol)
   Genes: k79_102_13

6. Glutamate synthase  NADH2, EC 1.4.1.14
   2-Oxoglutarate + L-Glutamine + H+ + NADH -> 2 L-Glutamate + NAD+  (cytosol)
   Genes: k79_102_13 or k79_109_11 or (k79_102_13 and k79_23_84 and k79_23_85)

7. Glutamate synthase (NADPH), EC 1.4.1.13
   2-Oxoglutarate + L-Glutamine + H+ + NADPH -> 2 L-Glutamate + NADP+  (cytosol)
   Genes: k79_102_13 or k79_109_11

Genes: k79_63_71, k79_102_13, k79_108_25, k79_23_9, k79_63_40, k79_63_58, k79_63_59, k79_97_52, k79_97_53, k79_109_11, k79_23_84, k79_23_85, k79_101_18